947 (emmaatlls/git_repository_emma): Alternate Carbon and Nitrogen source, D Amino acids Metabolism
Organism: an organism or community that the file does not name
6 reactions and 2 genes.
The model file names no subsystems; reactions are grouped by the subsystem or pathway that their identifiers have in BiGG, VMH, KEGG or MetaCyc, so a group may be only a fragment of its pathway.

- D-Arginine + FAD + H2O -> 2-Oxoarginine + FADH2 + Ammonium in the cytosol. D Amino acid dehydrogenase  arg D, encoded by BCAAOG_00587 or BCAAOG_00642.
- FAD + H2O + D-Methionine -> 2-keto-4-methylthiobutyrate + FADH2 + Ammonium in the cytosol. D Amino acid dehydrogenase  D met, encoded by BCAAOG_00587 or BCAAOG_00642.
- FAD + H2O + D-Ornithine -> 5-Amino-2-oxopentanoate + FADH2 + Ammonium in the cytosol. D Amino acid dehydrogenase  orn D, encoded by BCAAOG_00587 or BCAAOG_00642.
- FAD + D-Proline -> 1-Pyrroline-2-carboxylate + FADH2 in the cytosol. D Amino acid dehydrogenase  pro D, encoded by BCAAOG_00587 or BCAAOG_00642.
- 1-Pyrroline-2-carboxylate + 2 H+ + NADPH -> NADP+ + L-Proline in the cytosol. Delta1 piperideine 2 carboxylate reductase, no gene assigned.
- FAD + H2O + D-Serine -> FADH2 + Hydroxypyruvate + Ammonium in the cytosol. D Amino acid dehydrogenase  ser D, encoded by BCAAOG_00587.

Genes: BCAAOG_00587, BCAAOG_00642